Organism: Homo sapiens
Category: Metabolite Pathway / Metabolic

## Summary
A triglyceride (TG, triacylglycerol, TAG, or triacylglyceride) is an ester derived from glycerol and three fatty acids. Triglycerides are the main constituents of body fat in humans and other animals, as well as vegetable fat. They are also present in the blood to enable the bidirectional transference of adipose fat and blood glucose from the liver, and are a major component of human skin oils. (Wikipedia) De novo biosynthesis of triglycerides is also known as the phosphatidic acid pathway, and it is mainly associated with the liver and adipose tissue. All membrane-localized enzymes are coloured dark green in the image. First, dihydroxyacetone phosphate (or glycerone phosphate) from glycolysis is used by the cytosolic enzyme glycerol-3-phosphate dehydrogenase [NAD(+)] to synthesize sn-glycerol 3-phosphate. Second, the mitochondrial outer membrane enzyme glycerol-3-phosphate acyltransferase esterifies an acyl-group to the sn-1 position of sn-glycerol 3-phosphate to form 1-acyl-sn-glycerol 3-phosphate (lysophosphatidic acid or LPA). The next three steps are localized to the endoplasmic reticulum membrane. The enzyme 1-acyl-sn-glycerol-3-phosphate acyltransferase converts LPA into phosphatidic acid (1,2-diacyl-sn-glycerol 3-phosphate) by esterifying an acyl-group to the sn-2 position of the glycerol backbone. Next, magnesium-dependent phosphatidate phosphatase catalyzes the conversion of phosphatidic acid into diacylglycerol. Last, the enzyme diacylglycerol O-acyltransferase synthesizes triacylglycerol from diacylglycerol and a fatty acyl-CoA.

## Proteins
Glycerol-3-phosphate acyltransferase 1, mitochondrial (GPAM, Q9HCL2); Glycerol-3-phosphate dehydrogenase [NAD(+)], cytoplasmic (GPD1, P21695); 1-acyl-sn-glycerol-3-phosphate acyltransferase alpha (AGPAT1, Q99943); Diacylglycerol O-acyltransferase 1 (DGAT1, O75907); Phosphatidate phosphatase LPIN1 (LPIN1, Q14693)

## Metabolites
Coenzyme A; DG(16:0/18:2(9Z,12Z)/0:0); Dihydroxyacetone phosphate; Glycerol 3-phosphate; Hydrogen Ion; LPA(16:0/0:0); Linoleoyl-CoA; NAD; NADH; PA(16:0/18:2(9Z,12Z)); Palmityl-CoA; Phosphate; TG(16:0/18:2(9Z,12Z)/18:2(9Z,12Z))[iso3]; Water

## Reactions
1. NADH + Dihydroxyacetone phosphate + Hydrogen Ion => NAD + Glycerol 3-phosphate; enzyme: Glycerol-3-phosphate dehydrogenase [NAD(+)], cytoplasmic (GPD1)
2. Palmityl-CoA + Glycerol 3-phosphate => Coenzyme A + LPA(16:0/0:0); enzyme: Glycerol-3-phosphate acyltransferase 1, mitochondrial (GPAM)
3. Linoleoyl-CoA + LPA(16:0/0:0) => Coenzyme A + PA(16:0/18:2(9Z,12Z)); enzyme: 1-acyl-sn-glycerol-3-phosphate acyltransferase alpha (AGPAT1)
4. Water + PA(16:0/18:2(9Z,12Z)) => DG(16:0/18:2(9Z,12Z)/0:0) + Phosphate; enzyme: Phosphatidate phosphatase LPIN1 (LPIN1)
5. Linoleoyl-CoA + DG(16:0/18:2(9Z,12Z)/0:0) => Coenzyme A + TG(16:0/18:2(9Z,12Z)/18:2(9Z,12Z))[iso3]; enzyme: Diacylglycerol O-acyltransferase 1 (DGAT1)

## Linked pathways
Glycolysis via Dihydroxyacetone phosphate

## References
PMID 18238778, PMID 21873652, PMID 16214399, PMID 8944226, PMID 24549054, PMID 7772607, PMID 14702039, PMID 17974005

Pathway: De Novo Triacylglycerol Biosynthesis TG(16:0/18:2(9Z,12Z)/18:2(9Z,12Z)) (SMP0015935, PW016810)